Cardiolipin Biosynthesis CL(i-13:0/i-21:0/i-14:0/a-21:0) (SMP0059989, PW060935)

Organism: Homo sapiens
Category: Disease

Summary:
Cardiolipin (CL) is an important component of the inner mitochondrial membrane where it constitutes about 20% of the total lipid composition. It is essential for the optimal function of numerous enzymes that are involved in mitochondrial energy metabolism. (Wikipedia) Cardiolipin biosynthesis occurs mainly in the mitochondria, but there also exists an alternative synthesis route for CDP-diacylglycerol that takes place in the endoplasmic reticulum. This second route may supplement this pathway. All membrane-localized enzymes are coloured dark green in the image. First, dihydroxyacetone phosphate (or glycerone phosphate) from glycolysis is used by the cytosolic enzyme glycerol-3-phosphate dehydrogenase [NAD(+)] to synthesize sn-glycerol 3-phosphate. Second, the mitochondrial outer membrane enzyme glycerol-3-phosphate acyltransferase esterifies an acyl-group to the sn-1 position of sn-glycerol 3-phosphate to form 1-acyl-sn-glycerol 3-phosphate (lysophosphatidic acid or LPA). Third, the enzyme 1-acyl-sn-glycerol-3-phosphate acyltransferase converts LPA into phosphatidic acid (PA or 1,2-diacyl-sn-glycerol 3-phosphate) by esterifying an acyl-group to the sn-2 position of the glycerol backbone. PA is then transferred to the inner mitochondrial membrane to continue cardiolipin synthesis. Fourth, magnesium-dependent phosphatidate cytidylyltransferase catalyzes the conversion of PA into CDP-diacylglycerol. Fifth, CDP-diacylglycerol--glycerol-3-phosphate 3-phosphatidyltransferase synthesizes phosphatidylglycerophosphate (PGP). Sixth, phosphatidylglycerophosphatase and protein-tyrosine phosphatase dephosphorylates PGP to form phosphatidylglycerol (PG). Last, cardiolipin synthase catalyzes the synthesis of cardiolipin by transferring a phosphatidyl group from a second CDP-diacylglycerol to PG. It requires a divalent metal cation cofactor. Newly synthesized cardiolipins undergo remodeling, a process carried out by the enzyme tafazzin. A mutated tafazzin gene disrupts this post-synthetic remodeling and causes Barth syndrome (BTHS), an X-linked human disease (PMID: 16973164). BTHS patients seem to lack acyl specificity and consequently, many potential cardiolipin species can exist (PMID: 16226238).

Reactions and transport:
1. NADH + Dihydroxyacetone phosphate + Hydrogen Ion => NAD + Glycerol 3-phosphate; catalyst: Glycerol-3-phosphate dehydrogenase [NAD(+)], cytoplasmic (GPD1)
2. Isotridecanoyl-CoA + Glycerol 3-phosphate => Coenzyme A + LPA(i-13:0/0:0); catalyst: Glycerol-3-phosphate acyltransferase 1, mitochondrial (GPAM)
3. LPA(i-13:0/0:0) + Isoheneicosanoyl-CoA => Coenzyme A + PA(i-13:0/i-21:0); catalyst: 1-acyl-sn-glycerol-3-phosphate acyltransferase epsilon (AGPAT5)
4. Cytidine triphosphate + PA(i-13:0/i-21:0) => CDP-DG(i-13:0/i-21:0) + Pyrophosphate; catalyst: Phosphatidate cytidylyltransferase 2 (CDS2); EC 2.7.7.41
5. CDP-DG(i-13:0/i-21:0) + Glycerol 3-phosphate => Cytidine monophosphate + PGP(i-13:0/i-21:0); catalyst: CDP-diacylglycerol--glycerol-3-phosphate 3-phosphatidyltransferase, mitochondrial (PGS1); EC 2.7.8.5
6. PGP(i-13:0/i-21:0) + Water => PG(i-13:0/i-21:0) + Phosphate; catalyst: Phosphatidylglycerophosphatase and protein-tyrosine phosphatase 1 (PTPMT1)
7. PG(i-13:0/i-21:0) + CDP-DG(i-14:0/a-21:0) => Cytidine monophosphate + CL(i-13:0/i-21:0/i-14:0/a-21:0); catalyst: Cardiolipin synthase (CRLS1)

Linked pathways:
Glycolysis via Dihydroxyacetone phosphate

Proteins:
Phosphatidate cytidylyltransferase 2 (CDS2, O95674); Cardiolipin synthase (CRLS1, Q9UJA2); CDP-diacylglycerol--glycerol-3-phosphate 3-phosphatidyltransferase, mitochondrial (PGS1, Q32NB8); Glycerol-3-phosphate acyltransferase 1, mitochondrial (GPAM, Q9HCL2); Glycerol-3-phosphate dehydrogenase [NAD(+)], cytoplasmic (GPD1, P21695); Phosphatidylglycerophosphatase and protein-tyrosine phosphatase 1 (PTPMT1, Q8WUK0); 1-acyl-sn-glycerol-3-phosphate acyltransferase epsilon (AGPAT5, Q9NUQ2)

Metabolites:
CDP-DG(i-13:0/i-21:0); CDP-DG(i-14:0/a-21:0); CL(i-13:0/i-21:0/i-14:0/a-21:0); Coenzyme A; Cytidine monophosphate; Cytidine triphosphate; Dihydroxyacetone phosphate; Glycerol 3-phosphate; Hydrogen Ion; Isoheneicosanoyl-CoA; Isotridecanoyl-CoA; LPA(i-13:0/0:0); NAD; NADH; PA(i-13:0/i-21:0); PG(i-13:0/i-21:0); PGP(i-13:0/i-21:0); Phosphate; Pyrophosphate; Water

References:
PMID 16678169, PMID 21173190, PMID 22409430, PMID 18238778, PMID 16460752, PMID 24549054, PMID 7772607, PMID 14702039, PMID 17974005